Pathway: Metabolic pathways - Methanolobus zinderi (part 4 of 4)
KEGG pathway mzi01100
Organism: Methanolobus zinderi (Prokaryotes > Archaea > Methanobacteriota > Methanolobus)
Derived from the reference map by orthology, which does not show that the pathway is active here.
Only part of this genome's gene assignments is listed here.

Further reactions:
  Mercaptopyruvate <=> L-Cysteine. L-Cysteine + 2-Oxoglutarate <=> Mercaptopyruvate + Glutamate (R00896, EC 2.6.1.1). Catalysed by aspartate aminotransferase: HWN40_00615, HWN40_08080.
  Phosphoenolpyruvate <=> Pyruvate. Nucleoside triphosphate + Pyruvate <=> NDP + Phosphoenolpyruvate (R02320, EC 2.7.1.40). Catalysed by pyruvate kinase: pyk.
  Phosphoenolpyruvate <=> Enolpyruvoyl-2-diphospho-5'-guanosine. Phosphoenolpyruvate + GTP <=> Enolpyruvoyl-2-diphospho-5'-guanosine + Diphosphate (R12646, EC 2.7.7.105). Catalysed by 2-phospho-L-lactate/phosphoenolpyruvate guanylyltransferase: cofC.
  Enolpyruvoyl-2-diphospho-5'-guanosine <=> Dehydro coenzyme F420-0. Enolpyruvoyl-2-diphospho-5'-guanosine + 7,8-Didemethyl-8-hydroxy-5-deazariboflavin <=> GMP + Dehydro coenzyme F420-0 (R12648, EC 2.7.8.28). Catalysed by LPPG:FO 2-phospho-L-lactate transferase: HWN40_11685.
  L-Threonine O-3-phosphate <=> D-1-Aminopropan-2-ol O-phosphate. L-Threonine O-3-phosphate <=> D-1-Aminopropan-2-ol O-phosphate + CO2 (R06530, EC 4.1.1.81). Catalysed by threonine-phosphate decarboxylase: HWN40_06125, HWN40_06130.
  D-Glutamate <=> D-Glutamine. D-Glutamine + H2O <=> D-Glutamate + Ammonia (R01579, EC 3.5.1.2). Catalysed by phosphoribosylformylglycinamidine synthase subunit PurQ / glutaminase: purQ.
  5'-Methylthioadenosine <=> 5'-S-Methyl-5'-thioinosine. 5'-Methylthioadenosine + H2O <=> 5'-S-Methyl-5'-thioinosine + Ammonia (R09660, EC 3.5.4.31). Catalysed by 5-methylthioadenosine/S-adenosylhomocysteine deaminase: HWN40_03475.
  5'-S-Methyl-5'-thioinosine <=> S-Methyl-5-thio-D-ribose 1-phosphate. 5'-S-Methyl-5'-thioinosine + Orthophosphate <=> Hypoxanthine + S-Methyl-5-thio-D-ribose 1-phosphate (R09668, EC 2.4.2.44). Catalysed by 5'-methylthioinosine phosphorylase: HWN40_06995.
  (S)-Methylmalonate semialdehyde <=> Methylmalonate. (S)-Methylmalonate semialdehyde + NAD+ + H2O <=> Methylmalonate + NADH + H+ (R03869, EC 1.2.1.3). Catalysed by aldehyde dehydrogenase (NAD+): HWN40_05365.
  D-Fructose 1,6-bisphosphate <=> 6-Deoxy-5-ketofructose 1-phosphate. Methylglyoxal + D-Fructose 1,6-bisphosphate <=> D-Glyceraldehyde 3-phosphate + 6-Deoxy-5-ketofructose 1-phosphate (R10049, EC 2.2.1.11). Catalysed by fructose-bisphosphate aldolase / 6-deoxy-5-ketofructose 1-phosphate synthase: HWN40_02565.
  6-Deoxy-5-ketofructose 1-phosphate <=> 2-Amino-3,7-dideoxy-D-threo-hept-6-ulosonic acid. L-Aspartate 4-semialdehyde + 6-Deoxy-5-ketofructose 1-phosphate <=> 2-Amino-3,7-dideoxy-D-threo-hept-6-ulosonic acid + Hydroxypyruvaldehyde phosphate (R08568, EC 2.2.1.10). Catalysed by fructose-bisphosphate aldolase / 2-amino-3,7-dideoxy-D-threo-hept-6-ulosonate synthase: HWN40_01580, HWN40_01705.
  2-Amino-3,7-dideoxy-D-threo-hept-6-ulosonic acid <=> 3-Dehydroquinate. 2-Amino-3,7-dideoxy-D-threo-hept-6-ulosonic acid + H2O + NAD+ <=> 3-Dehydroquinate + Ammonia + NADH + H+ (R08569, EC 1.4.1.24). Catalysed by 3-dehydroquinate synthase II: HWN40_01700.
  Guanosine 3'-diphosphate 5'-triphosphate <=> Guanosine 3',5'-bis(diphosphate). Guanosine 3'-diphosphate 5'-triphosphate + H2O <=> Guanosine 3',5'-bis(diphosphate) + Orthophosphate (R03409, EC 3.6.1.11, 3.6.1.40). Catalysed by exopolyphosphatase / guanosine-5'-triphosphate,3'-diphosphate pyrophosphatase: HWN40_03960.
  GDP <=> GTP. GTP + Pyruvate <=> GDP + Phosphoenolpyruvate (R00430, EC 2.7.1.40). Catalysed by pyruvate kinase: pyk.
  GTP <=> 3',5'-Cyclic GMP. GTP <=> 3',5'-Cyclic GMP + Diphosphate (R00434, EC 4.6.1.1). Catalysed by adenylate cyclase, class 2: cyaB (HWN40_00700).
  GMP <=> Guanosine. ATP + Guanosine <=> ADP + GMP (R01228, EC 2.7.1.73). Catalysed by nucleoside kinase: HWN40_07890.
  Xanthosine 5'-phosphate <=> Xanthosine. Xanthosine 5'-phosphate + H2O <=> Xanthosine + Orthophosphate (R02719, EC 3.1.3.5). Catalysed by 5'/3'-nucleotidase: surE.
  dGTP <=> dGMP. dGTP + H2O <=> dGMP + Diphosphate (R01855, EC 3.6.1.-). Catalysed by XTP/dITP diphosphohydrolase: HWN40_03615.
  Deoxyguanosine <=> dGMP. dGMP + H2O <=> Deoxyguanosine + Orthophosphate (R01968, EC 3.1.3.5). Catalysed by 5'/3'-nucleotidase: surE.
  GTP <=> 7,8-Dihydroneopterin 2',3'-cyclic phosphate. GTP + H2O <=> 7,8-Dihydroneopterin 2',3'-cyclic phosphate + Formate + Diphosphate (R10348, EC 3.5.4.39). Catalysed by GTP cyclohydrolase IV: HWN40_01845.
  GTP <=> dGTP. GTP + Formate <=> dGTP + CO2 + H2O (R11633, EC 1.1.98.6). Catalysed by ribonucleoside-triphosphate reductase (formate): nrdD (HWN40_11040), nrdD (HWN40_11110).
  Tetrahydrofolate <=> 5,10-Methenyltetrahydrofolate. 5'-Phosphoribosylglycinamide + 5,10-Methenyltetrahydrofolate + H2O <=> 5'-Phosphoribosyl-N-formylglycinamide + Tetrahydrofolate (R04326, EC 2.1.2.2). Catalysed by phosphoribosylglycinamide formyltransferase 1: HWN40_12990.
  L-Methionine <=> Methanethiol. O-Acetyl-L-homoserine + Methanethiol <=> L-Methionine + Acetate (R00651, EC 2.5.1.49). Catalysed by O-acetylhomoserine (thiol)-lyase: HWN40_05790.
  AMP <=> Adenine. AMP + Diphosphate <=> Adenine + 5-Phospho-alpha-D-ribose 1-diphosphate (R00190, EC 2.4.2.7). Catalysed by adenine phosphoribosyltransferase: HWN40_11650.
  ATP <=> 3',5'-Cyclic AMP. ATP <=> 3',5'-Cyclic AMP + Diphosphate (R00089, EC 4.6.1.1). Catalysed by adenylate cyclase, class 2: cyaB.
  dATP <=> dADP. dATP + Pyruvate <=> dADP + Phosphoenolpyruvate (R01138, EC 2.7.1.40). Catalysed by pyruvate kinase: pyk.
  dADP <=> dAMP. ATP + dAMP <=> ADP + dADP (R01547, EC 2.7.4.3). Catalysed by adenylate kinase: HWN40_02965; adenylate kinase: HWN40_12035.
  dAMP <=> Deoxyadenosine. dAMP + H2O <=> Deoxyadenosine + Orthophosphate (R02088, EC 3.1.3.5). Catalysed by 5'/3'-nucleotidase: surE.
  ATP <=> dATP. ATP + Formate <=> dATP + CO2 + H2O (R11634, EC 1.1.98.6). Catalysed by ribonucleoside-triphosphate reductase (formate): nrdD.
  Sulfite <=> Hydrogen sulfide. Sulfite + 3 NADH + 3 H+ <=> Hydrogen sulfide + 3 NAD+ + 3 H2O (R10146). Catalysed by anaerobic sulfite reductase subunit C: HWN40_02115, HWN40_06895.
  Methanethiol <=> Dimethyl sulfide. S-Adenosyl-L-methionine + Methanethiol <=> S-Adenosyl-L-homocysteine + Dimethyl sulfide (R11546, EC 2.1.1.334). Catalysed by methanethiol S-methyltransferase: HWN40_06435.
  1-(5'-Phosphoribosyl)-5-amino-4-imidazolecarboxamide <=> 5-Amino-4-imidazolecarboxyamide. 1-(5'-Phosphoribosyl)-5-amino-4-imidazolecarboxamide + Diphosphate <=> 5-Amino-4-imidazolecarboxyamide + 5-Phospho-alpha-D-ribose 1-diphosphate (R04378, EC 2.4.2.7). Catalysed by adenine phosphoribosyltransferase: HWN40_11650.
  IMP <=> Inosine. ATP + Inosine <=> ADP + IMP (R01131, EC 2.7.1.73). Catalysed by nucleoside kinase: HWN40_07890.
  2-Oxobutanoate <=> Propanoyl-CoA. 2 Oxidized ferredoxin + 2-Oxobutanoate + CoA <=> 2 Reduced ferredoxin + Propanoyl-CoA + CO2 + 2 H+ (R01199, EC 1.2.7.1). Catalysed by pyruvate ferredoxin oxidoreductase alpha subunit: porA; pyruvate ferredoxin oxidoreductase beta subunit: HWN40_01160; pyruvate ferredoxin oxidoreductase delta subunit: HWN40_01170; pyruvate ferredoxin oxidoreductase gamma subunit: HWN40_01175.
  (S)-3-Methyl-2-oxopentanoic acid <=> (S)-2-Methylbutanoyl-CoA. (S)-3-Methyl-2-oxopentanoic acid + CoA + 2 Oxidized ferredoxin <=> (S)-2-Methylbutanoyl-CoA + CO2 + 2 Reduced ferredoxin + H+ (R08567, EC 1.2.7.7). Catalysed by 2-oxoisovalerate ferredoxin oxidoreductase alpha subunit: HWN40_07265; 2-oxoisovalerate ferredoxin oxidoreductase beta subunit: HWN40_07260; 2-oxoisovalerate ferredoxin oxidoreductase delta subunit: HWN40_07270.
  D-Fructose 1-phosphate <=> Glycerone phosphate. D-Fructose 1-phosphate <=> Glycerone phosphate + D-Glyceraldehyde (R02568, EC 4.1.2.13). Catalysed by fructose-bisphosphate aldolase / 6-deoxy-5-ketofructose 1-phosphate synthase: HWN40_02565; fructose-bisphosphate aldolase / 2-amino-3,7-dideoxy-D-threo-hept-6-ulosonate synthase: HWN40_01580, HWN40_01705.
  D-Fructose 1-phosphate <=> 6-Deoxy-5-ketofructose 1-phosphate. Methylglyoxal + D-Fructose 1-phosphate <=> D-Glyceraldehyde + 6-Deoxy-5-ketofructose 1-phosphate (R10050, EC 2.2.1.11). Catalysed by fructose-bisphosphate aldolase / 6-deoxy-5-ketofructose 1-phosphate synthase: HWN40_02565.
  beta-D-Glucose <=> beta-D-Glucose 6-phosphate. beta-D-Glucose + ADP <=> beta-D-Glucose 6-phosphate + AMP (R09086, EC 2.7.1.147). Catalysed by ADP-dependent phosphofructokinase/glucokinase: HWN40_02795, HWN40_02800.
  CTP <=> CMP. CTP + H2O <=> CMP + Diphosphate (R00515, EC 3.6.1.-). Catalysed by nucleoside triphosphate pyrophosphatase: maf (HWN40_06210).
  CMP <=> Cytidine. CMP + H2O <=> Cytidine + Orthophosphate (R00511, EC 3.1.3.5). Catalysed by 5'/3'-nucleotidase: surE.
  Uracil <=> Cytosine. Cytosine + H2O <=> Uracil + Ammonia (R00974, EC 3.5.4.1). Catalysed by cytosine/creatinine deaminase: HWN40_10160.
  CMP <=> Cytidine. ATP + Cytidine <=> ADP + CMP (R00513, EC 2.7.1.213). Catalysed by nucleoside kinase: HWN40_07890.
  CDP <=> CMP. ATP + CMP <=> ADP + CDP (R00512, EC 2.7.4.25). Catalysed by CMP/dCMP kinase: HWN40_02975.
  dUDP <=> dUMP. ATP + dUMP <=> ADP + dUDP (R02098, EC 2.7.4.9). Catalysed by dTMP kinase: HWN40_02175.
  dUMP <=> dCMP. dCMP + H2O <=> dUMP + Ammonia (R01663, EC 3.5.4.12). Catalysed by dCMP deaminase: HWN40_11365.
  dUTP <=> UTP. UTP + Formate <=> dUTP + CO2 + H2O (R11635, EC 1.1.98.6). Catalysed by ribonucleoside-triphosphate reductase (formate): nrdD.
  CTP <=> dCTP. CTP + Formate <=> dCTP + CO2 + H2O (R11636, EC 1.1.98.6). Catalysed by ribonucleoside-triphosphate reductase (formate): nrdD.
  L-Lysine <=> (3S)-3,6-Diaminohexanoate (R00461, EC 5.4.3.2). Catalysed by lysine 2,3-aminomutase: HWN40_06395, ablA (HWN40_12610).
  L-Lysine <=> (2R,3R)-3-Methylornithine (R10010, EC 5.4.99.58). Catalysed by methylornithine synthase: pylB (HWN40_00970).
  (2R,3R)-3-Methylornithine <=> (2R,3R)-3-Methylornithinyl-N6-lysine. L-Lysine + (2R,3R)-3-Methylornithine + ATP <=> (2R,3R)-3-Methylornithinyl-N6-lysine + Products of ATP breakdown (R10011, EC 6.3.2.59). Catalysed by 3-methylornithine--L-lysine ligase: pylC (HWN40_00975).
  L-Serine <=> 5,10-Methylenetetrahydromethanopterin. L-Serine + 5,6,7,8-Tetrahydromethanopterin <=> 5,10-Methylenetetrahydromethanopterin + Glycine + H2O (R09099, EC 2.1.2.1). Catalysed by glycine hydroxymethyltransferase: HWN40_12995.
  Uroporphyrinogen I <=> Coproporphyrinogen I. Uroporphyrinogen I <=> Coproporphyrinogen I + 4 CO2 (R04972, EC 4.1.1.37). Catalysed by uroporphyrinogen decarboxylase: HWN40_05405.
  Protoporphyrin <=> Magnesium protoporphyrin. ATP + Protoporphyrin + Magnesium cation + H2O <=> ADP + Orthophosphate + Magnesium protoporphyrin + 2 H+ (R03877, EC 6.6.1.1). Catalysed by magnesium chelatase subunit D: HWN40_11665; magnesium chelatase subunit I: HWN40_11670.
  Hydroxyproline <=> L-1-Pyrroline-3-hydroxy-5-carboxylate. Hydroxyproline + NAD+ <=> L-1-Pyrroline-3-hydroxy-5-carboxylate + NADH + H+ (R03291, EC 1.5.1.2). Catalysed by pyrroline-5-carboxylate reductase: proC.
  Hydroxyproline <=> L-1-Pyrroline-3-hydroxy-5-carboxylate. Hydroxyproline + NADP+ <=> L-1-Pyrroline-3-hydroxy-5-carboxylate + NADPH + H+ (R03293, EC 1.5.1.2). Catalysed by pyrroline-5-carboxylate reductase: proC.
  alpha-D-Ribose 1-phosphate <=> D-Ribose 5-phosphate (R01057, EC 5.4.2.2). Catalysed by phosphomannomutase / phosphoglucomutase: glmM.
  UMP <=> UTP. UTP + H2O <=> UMP + Diphosphate (R00662, EC 3.6.1.-). Catalysed by nucleoside triphosphate pyrophosphatase: maf.
  UMP <=> Uridine. UMP + H2O <=> Uridine + Orthophosphate (R00963, EC 3.1.3.5). Catalysed by 5'/3'-nucleotidase: surE.
  Riboflavin <=> FMN. CTP + Riboflavin <=> CDP + FMN (R08574, EC 2.7.1.161). Catalysed by riboflavin kinase, archaea type: HWN40_12335.
  Thiamin diphosphate <=> Thiamin monophosphate. Thiamin diphosphate + H2O <=> Thiamin monophosphate + Orthophosphate (R00615, EC 3.6.1.-). Catalysed by ribosome biogenesis GTPase / thiamine phosphate phosphatase: rsgA.
  Thiamin diphosphate <=> Thiamin triphosphate. Thiamin diphosphate + ADP <=> Thiamin triphosphate + AMP (R11319, EC 2.7.4.3). Catalysed by adenylate kinase: HWN40_02965.
  Inositol 1-phosphate <=> myo-Inositol. Inositol 1-phosphate + H2O <=> myo-Inositol + Orthophosphate (R01185, EC 3.1.3.25). Catalysed by myo-inositol-1(or 4)-monophosphatase: HWN40_08195.
  Menaquinone <=> Menaquinol. Menaquinone + H+ + NADH <=> Menaquinol + NAD+ (R02964, EC 1.6.5.2). Catalysed by NAD(P)H dehydrogenase (quinone): HWN40_07425, HWN40_08500; NAD(P)H dehydrogenase (quinone): wrbA (HWN40_12490).
  L-Aspartate 4-semialdehyde <=> L-Homocysteine. Hydrogen sulfide + L-Aspartate 4-semialdehyde + 2 Reduced ferredoxin + 2 H+ <=> L-Homocysteine + H2O + 2 Oxidized ferredoxin (R12505, EC 2.8.1.16). Catalysed by L-aspartate semialdehyde sulfurtransferase: HWN40_04325.
  D-Glucuronolactone <=> D-Glucarate. D-Glucuronolactone + NAD+ + 2 H2O <=> D-Glucarate + NADH + H+ (R02957, EC 1.2.1.3). Catalysed by aldehyde dehydrogenase (NAD+): HWN40_05365.
  Adenosyl cobyrinate hexaamide <=> Adenosyl cobinamide. Adenosyl cobyrinate hexaamide + (R)-1-Aminopropan-2-ol <=> Adenosyl cobinamide + H2O (R05226, EC 3.5.1.90). Catalysed by adenosylcobinamide hydrolase: HWN40_12760.
  Indole-3-acetaldehyde <=> Indole-3-acetate. Indole-3-acetaldehyde + NAD+ + H2O <=> Indole-3-acetate + NADH + H+ (R02678, EC 1.2.1.3). Catalysed by aldehyde dehydrogenase (NAD+): HWN40_05365.
  Nicotinate D-ribonucleotide <=> Nicotinate. Nicotinate D-ribonucleotide + Diphosphate + ADP + Orthophosphate <=> Nicotinate + 5-Phospho-alpha-D-ribose 1-diphosphate + ATP + H2O + H+ (R01724, EC 6.3.4.21). Catalysed by nicotinate phosphoribosyltransferase: pncB (HWN40_06165).
  Nicotinate D-ribonucleotide <=> Deamino-NAD+. Deamino-NAD+ + H2O <=> AMP + Nicotinate D-ribonucleotide (R03004, EC 3.6.1.22). Catalysed by NAD+ diphosphatase: nudC (HWN40_07250).
  Nicotinate D-ribonucleotide <=> Nicotinate D-ribonucleoside. Nicotinate D-ribonucleotide + H2O <=> Nicotinate D-ribonucleoside + Orthophosphate (R03346, EC 3.1.3.5). Catalysed by 5'/3'-nucleotidase: surE.
  NAD+ <=> NADP+. ATP + NAD+ <=> ADP + NADP+ (R00104, EC 2.7.1.23). Catalysed by NAD+ kinase: HWN40_08200.
  NAD+ <=> Nicotinamide. NAD+ + Histone N6-acetyl-L-lysine + H2O <=> Nicotinamide + Histone-L-lysine + O-Acetyl-ADP-ribose + H+ (R10633, EC 2.3.1.286). Catalysed by NAD-dependent protein deacetylase/lipoamidase: HWN40_07210.
  NAD+ <=> Nicotinamide. NAD+ + Protein N6-acetyl-L-lysine + H2O <=> Nicotinamide + Protein lysine + O-Acetyl-ADP-ribose + H+ (R10634, EC 2.3.1.286). Catalysed by NAD-dependent protein deacetylase/lipoamidase: HWN40_07210.
  dGDP <=> dGTP. dGTP + Pyruvate <=> dGDP + Phosphoenolpyruvate (R01858, EC 2.7.1.40). Catalysed by pyruvate kinase: pyk.
  dCDP <=> dCMP. ATP + dCMP <=> ADP + dCDP (R01665, EC 2.7.4.25). Catalysed by CMP/dCMP kinase: HWN40_02975.
  4-Methyl-2-oxopentanoate <=> 3-Methylbutanoyl-CoA. 4-Methyl-2-oxopentanoate + CoA + 2 Oxidized ferredoxin <=> 3-Methylbutanoyl-CoA + CO2 + 2 Reduced ferredoxin + H+ (R08566, EC 1.2.7.7). Catalysed by 2-oxoisovalerate ferredoxin oxidoreductase alpha subunit: HWN40_07265; 2-oxoisovalerate ferredoxin oxidoreductase beta subunit: HWN40_07260; 2-oxoisovalerate ferredoxin oxidoreductase delta subunit: HWN40_07270.
  2-(alpha-D-Mannosyl)-3-phosphoglycerate <=> 2-O-(alpha-D-Mannosyl)-D-glycerate. 2-(alpha-D-Mannosyl)-3-phosphoglycerate + H2O <=> 2-O-(alpha-D-Mannosyl)-D-glycerate + Orthophosphate (R05790, EC 3.1.3.70). Catalysed by mannosyl-3-phosphoglycerate phosphatase: mpgP (HWN40_09215).
  L-Alanine <=> Pyruvate. L-Alanine + NAD+ + H2O <=> Pyruvate + Ammonia + NADH + H+ (R00396, EC 1.4.1.1). Catalysed by alanine dehydrogenase: HWN40_08490.
  Formylmethanofuran <=> Formate. Formylmethanofuran + H2O <=> Formate + Methanofuran (R08060, EC 1.2.7.12). Catalysed by formylmethanofuran dehydrogenase subunit A: HWN40_08860; formylmethanofuran dehydrogenase subunit B: HWN40_07700, HWN40_08875; formylmethanofuran dehydrogenase subunit C: HWN40_08865; formylmethanofuran dehydrogenase subunit D: HWN40_07705, HWN40_08870; 4Fe-4S ferredoxin: HWN40_07670, HWN40_08855; 4Fe-4S ferredoxin: HWN40_07695; formylmethanofuran dehydrogenase subunit E: HWN40_10400.
  Formate <=> CO2. Formate + NAD+ <=> H+ + CO2 + NADH (R00519, EC 1.17.1.9). Catalysed by formate dehydrogenase major subunit: fdhF (HWN40_09605).
  Links Coenzyme M + 5-Methyl-H4SPT and 2-(Methylthio)ethanesulfonate + Tetrahydrosarcinapterin. 5-Methyl-H4SPT + Coenzyme M + 2 Sodium cation(side 1) <=> Tetrahydrosarcinapterin + 2-(Methylthio)ethanesulfonate + 2 Sodium cation(side 2) (R12291, EC 7.2.1.4). Catalysed by tetrahydromethanopterin S-methyltransferase subunit A: HWN40_11280; tetrahydromethanopterin S-methyltransferase subunit B: HWN40_11275; tetrahydromethanopterin S-methyltransferase subunit C: HWN40_11270; tetrahydromethanopterin S-methyltransferase subunit D: mtrD; tetrahydromethanopterin S-methyltransferase subunit E: HWN40_11260; tetrahydromethanopterin S-methyltransferase subunit F: HWN40_11285; tetrahydromethanopterin S-methyltransferase subunit G: mtrG; tetrahydromethanopterin S-methyltransferase subunit H: mtrH.
  Indole <=> L-Tryptophan. L-Serine + Indole <=> L-Tryptophan + H2O (R00674, EC 4.2.1.20). Catalysed by tryptophan synthase alpha chain: HWN40_05035; tryptophan synthase beta chain: trpB; tryptophan synthase beta chain: HWN40_09230.
  O-Phospho-L-serine <=> L-Cysteine. O-Phospho-L-serine + Hydrogen sulfide <=> L-Cysteine + Orthophosphate (R07274, EC 2.5.1.47). Catalysed by cysteine synthase: cysK.
  dTTP <=> dTMP. dTTP + H2O <=> dTMP + Diphosphate (R11323, EC 3.6.1.-). Catalysed by nucleoside triphosphate pyrophosphatase: maf.
  Thymidine <=> dTMP. dTMP + H2O <=> Thymidine + Orthophosphate (R01569, EC 3.1.3.5). Catalysed by 5'/3'-nucleotidase: surE.
  Biotin <=> Biotinyl-5'-AMP. ATP + Biotin <=> Diphosphate + Biotinyl-5'-AMP (R01074, EC 6.3.4.15). Catalysed by BirA family transcriptional regulator, biotin operon repressor / biotin---[acetyl-CoA-carboxylase] ligase: HWN40_03900.
  Biotinyl-5'-AMP <=> Holo-[carboxylase]. Biotinyl-5'-AMP + Apo-[carboxylase] <=> AMP + Holo-[carboxylase] (R05145, EC 6.3.4.15). Catalysed by BirA family transcriptional regulator, biotin operon repressor / biotin---[acetyl-CoA-carboxylase] ligase: HWN40_03900.
  ADP-glucose <=> alpha-Maltose 1-phosphate. ADP-glucose + D-Glucose 1-phosphate <=> ADP + alpha-Maltose 1-phosphate (R11530, EC 2.4.1.342). Catalysed by alpha-maltose-1-phosphate synthase: HWN40_06670.
  Starch <=> Dextrin. Starch <=> Dextrin + Maltose (R02112, EC 3.2.1.1). Catalysed by alpha-amylase: HWN40_04760, HWN40_04765.
  Maltodextrin <=> Maltose. Maltodextrin + H2O <=> Maltose (R11262, EC 3.2.1.1). Catalysed by alpha-amylase: HWN40_04760, HWN40_04765.
  S-Adenosyl-L-homocysteine <=> S-Inosyl-L-homocysteine. S-Adenosyl-L-homocysteine + H2O <=> S-Inosyl-L-homocysteine + Ammonia (R00193, EC 3.5.4.28). Catalysed by 5-methylthioadenosine/S-adenosylhomocysteine deaminase: HWN40_03475.
  S-Inosyl-L-homocysteine <=> L-Homocysteine. S-Inosyl-L-homocysteine + H2O <=> Inosine + L-Homocysteine (R12588, EC 3.13.1.9). Catalysed by S-inosyl-L-homocysteine hydrolase: HWN40_03470.
  Reduced FMN <=> Prenylated FMNH2. Dimethylallyl phosphate + Reduced FMN <=> Prenylated FMNH2 + Orthophosphate (R11225, EC 2.5.1.129). Catalysed by flavin prenyltransferase: HWN40_12320.
  5,6,7,8-Tetrahydromethanopterin + Formaldehyde <=> 5,10-Methylenetetrahydromethanopterin. 5,6,7,8-Tetrahydromethanopterin + Formaldehyde <=> 5,10-Methylenetetrahydromethanopterin + H2O (R08058, EC 4.2.1.147). Catalysed by 5,6,7,8-tetrahydromethanopterin hydro-lyase: fae (HWN40_05490); bifunctional enzyme Fae/Hps: HWN40_01665.
  Molybdoenzyme molybdenum cofactor <=> Guanylyl molybdenum cofactor. Molybdoenzyme molybdenum cofactor + GTP <=> Guanylyl molybdenum cofactor + Diphosphate (R11581, EC 2.7.7.77). Catalysed by molybdenum cofactor guanylyltransferase: HWN40_04385.
  5-Oxoproline <=> L-Glutamate. ATP + 5-Oxoproline + 2 H2O <=> ADP + Orthophosphate + L-Glutamate (R00251, EC 3.5.2.9). Catalysed by 5-oxoprolinase (ATP-hydrolysing): HWN40_00450.
  Propanoate <=> Propanoyl-CoA. ATP + Propanoate + CoA <=> ADP + Orthophosphate + Propanoyl-CoA (R00920, EC 6.2.1.13). Catalysed by acetate---CoA ligase (ADP-forming): HWN40_02675.
  Propanoate <=> Propanoyl-CoA. ATP + Propanoate + CoA <=> AMP + Diphosphate + Propanoyl-CoA (R00925, EC 6.2.1.1). Catalysed by acetyl-CoA synthetase: acs, HWN40_07275.
  D-Tagatose 6-phosphate <=> D-Tagatose 1,6-bisphosphate. D-Tagatose 6-phosphate + ATP <=> D-Tagatose 1,6-bisphosphate + ADP (R03236, EC 2.7.1.11). Catalysed by 6-phosphofructokinase 2: HWN40_08135.
  D-Tagatose 6-phosphate <=> D-Tagatose 1,6-bisphosphate. CTP + D-Tagatose 6-phosphate <=> CDP + D-Tagatose 1,6-bisphosphate (R03237, EC 2.7.1.11). Catalysed by 6-phosphofructokinase 2: HWN40_08135.
  D-Tagatose 6-phosphate <=> D-Tagatose 1,6-bisphosphate. UTP + D-Tagatose 6-phosphate <=> UDP + D-Tagatose 1,6-bisphosphate (R03238, EC 2.7.1.11). Catalysed by 6-phosphofructokinase 2: HWN40_08135.
  D-Tagatose 6-phosphate <=> D-Tagatose 1,6-bisphosphate. ITP + D-Tagatose 6-phosphate <=> IDP + D-Tagatose 1,6-bisphosphate (R03239, EC 2.7.1.11). Catalysed by 6-phosphofructokinase 2: HWN40_08135.
  myo-Inositol 4-phosphate <=> myo-Inositol. myo-Inositol 4-phosphate + H2O <=> myo-Inositol + Orthophosphate (R01186, EC 3.1.3.25). Catalysed by myo-inositol-1(or 4)-monophosphatase: HWN40_08195.
  4-Aminobutyraldehyde <=> 4-Aminobutanoate. 4-Aminobutyraldehyde + NADP+ + H2O <=> 4-Aminobutanoate + NADPH + H+ (R01986, EC 1.2.1.3). Catalysed by aldehyde dehydrogenase (NAD+): HWN40_05365.
  4-Aminobutyraldehyde <=> 4-Aminobutanoate. 4-Aminobutyraldehyde + NAD+ + H2O <=> 4-Aminobutanoate + NADH + H+ (R02549, EC 1.2.1.3). Catalysed by aldehyde dehydrogenase (NAD+): HWN40_05365.
  Creatinine <=> N-Methylhydantoin. Creatinine + H2O <=> N-Methylhydantoin + Ammonia (R02922, EC 3.5.4.21). Catalysed by cytosine/creatinine deaminase: HWN40_10160.
  4-Deoxy-L-threo-hex-4-enopyranuronate <=> 5-Dehydro-4-deoxy-D-glucuronate (R13196, EC 4.2.99.25). Catalysed by unsaturated pyranuronate lyase: HWN40_09530.
  Phosphatidylglycerophosphate <=> Phosphatidylglycerol. Phosphatidylglycerophosphate + H2O <=> Phosphatidylglycerol + Orthophosphate (R02029, EC 3.1.3.27). Catalysed by phosphatidylglycerophosphatase A: HWN40_06440.
  D-Glucose 6-phosphate <=> D-Fructose 6-phosphate (R00771, EC 5.3.1.9). Catalysed by glucose-6-phosphate isomerase, archaeal: HWN40_11435.
  D-Glucose 6-phosphate <=> 1D-myo-Inositol 3-phosphate (R07324, EC 5.5.1.4). Catalysed by myo-inositol-1-phosphate synthase: HWN40_11925.
  Glutathione disulfide <=> Glutathione. 2 Glutathione + NADP+ <=> Glutathione disulfide + NADPH + H+ (R00115, EC 1.8.1.7). Catalysed by glutathione reductase (NADPH): HWN40_10845.
  L-Fuculose 1-phosphate <=> Glycerone phosphate. L-Fuculose 1-phosphate <=> Glycerone phosphate + (S)-Lactaldehyde (R02262, EC 4.1.2.17). Catalysed by L-fuculose-phosphate aldolase: HWN40_10755.
  (R)-Malate <=> Pyruvate. (R)-Malate + NAD+ <=> Pyruvate + CO2 + NADH + H+ (R00215, EC 1.1.1.83). Catalysed by tartrate dehydrogenase/decarboxylase / D-malate dehydrogenase: HWN40_12590.
  L-Asparagine <=> L-Aspartate. ATP + L-Aspartate + L-Glutamine + H2O <=> AMP + Diphosphate + L-Asparagine + L-Glutamate (R00578, EC 6.3.5.4). Catalysed by asparagine synthase (glutamine-hydrolysing): asnB (HWN40_04945), asnB (HWN40_04950).
  ITP <=> IMP. ITP + H2O <=> IMP + Diphosphate (R00720, EC 3.6.1.66). Catalysed by XTP/dITP diphosphohydrolase: HWN40_03615.
  ITP <=> IDP. ATP + IDP <=> ADP + ITP (R00722, EC 2.7.4.6). Catalysed by nucleoside-diphosphate kinase: ndk.
  Ethanol <=> Acetaldehyde. Ethanol + NADP+ <=> Acetaldehyde + NADPH + H+ (R00746, EC 1.1.1.2). Catalysed by alcohol dehydrogenase (NADP+): HWN40_01110.
  O-Acetyl-L-homoserine <=> L-Homocysteine. O-Acetyl-L-homoserine + Hydrogen sulfide <=> L-Homocysteine + Acetate (R01287, EC 2.5.1.49). Catalysed by O-acetylhomoserine (thiol)-lyase: HWN40_05790.
  5-Methylcytosine <=> Thymine. 5-Methylcytosine + H2O <=> Thymine + Ammonia (R01411, EC 3.5.4.1). Catalysed by cytosine/creatinine deaminase: HWN40_10160.
  Deoxycytidine <=> dCMP. dCMP + H2O <=> Deoxycytidine + Orthophosphate (R01664, EC 3.1.3.5). Catalysed by 5'/3'-nucleotidase: surE.
  (R)-S-Lactoylglutathione <=> (R)-Lactate. (R)-S-Lactoylglutathione + H2O <=> Glutathione + (R)-Lactate (R01736, EC 3.1.2.6). Catalysed by hydroxyacylglutathione hydrolase: HWN40_01360, HWN40_06030, HWN40_10965.
  O-Acetyl-L-homoserine <=> L-Homoserine. Acetyl-CoA + L-Homoserine <=> CoA + O-Acetyl-L-homoserine (R01776, EC 2.3.1.31). Catalysed by homoserine O-acetyltransferase/O-succinyltransferase: HWN40_05785.
  O-Acetyl-L-homoserine <=> L-Homocysteine. O-Acetyl-L-homoserine + Thiosulfate + Thioredoxin + H+ <=> L-Homocysteine + Sulfite + Thioredoxin disulfide + Acetate (R02026). Catalysed by O-acetylhomoserine (thiol)-lyase: HWN40_05790.
  Imidazole-4-acetaldehyde <=> Imidazole-4-acetate. Imidazole-4-acetaldehyde + NAD+ + H2O <=> Imidazole-4-acetate + NADH + H+ (R04065, EC 1.2.1.3). Catalysed by aldehyde dehydrogenase (NAD+): HWN40_05365.
  Nicotinamide-beta-riboside <=> Nicotinamide D-ribonucleotide. Nicotinamide D-ribonucleotide + H2O <=> Nicotinamide-beta-riboside + Orthophosphate (R02323, EC 3.1.3.5). Catalysed by 5'/3'-nucleotidase: surE.
  Nicotinamide D-ribonucleotide <=> NAD+. NAD+ + H2O <=> AMP + Nicotinamide D-ribonucleotide (R00103, EC 3.6.1.22). Catalysed by NAD+ diphosphatase: nudC.
  Nicotinamide D-ribonucleotide <=> NAD+. ATP + Nicotinamide D-ribonucleotide <=> Diphosphate + NAD+ (R00137, EC 2.7.7.1). Catalysed by nicotinamide-nucleotide adenylyltransferase: HWN40_11985.
  Deoxyuridine <=> dUMP. dUMP + H2O <=> Deoxyuridine + Orthophosphate (R02102, EC 3.1.3.5). Catalysed by 5'/3'-nucleotidase: surE.
  (R)-S-Lactoylglutathione <=> Methylglyoxal. (R)-S-Lactoylglutathione <=> Glutathione + Methylglyoxal (R02530, EC 4.4.1.5). Catalysed by lactoylglutathione lyase: HWN40_01225.
  beta-D-Fructose 6-phosphate <=> alpha-D-Glucose 6-phosphate. alpha-D-Glucose 6-phosphate <=> beta-D-Fructose 6-phosphate (R02740, EC 5.3.1.9). Catalysed by glucose-6-phosphate isomerase, archaeal: HWN40_11435.
  3-Oxoacyl-[acyl-carrier protein] <=> (3R)-3-Hydroxyacyl-[acyl-carrier protein]. (3R)-3-Hydroxyacyl-[acyl-carrier protein] + NADP+ <=> 3-Oxoacyl-[acyl-carrier protein] + NADPH + H+ (R02767, EC 1.1.1.100). Catalysed by 3-oxoacyl-[acyl-carrier protein] reductase: HWN40_00265.
  XTP <=> Xanthosine 5'-phosphate. XTP + H2O <=> Xanthosine 5'-phosphate + Diphosphate (R02720, EC 3.6.1.66). Catalysed by XTP/dITP diphosphohydrolase: HWN40_03615.
  Reduced coenzyme F420 <=> Coenzyme F420. Coenzyme F420 + Hydrogen <=> Reduced coenzyme F420 (R03025, EC 1.12.98.1). Catalysed by coenzyme F420 hydrogenase subunit beta: HWN40_01910, HWN40_02110, HWN40_05515.
  4-Trimethylammoniobutanal <=> 4-Trimethylammoniobutanoate. 4-Trimethylammoniobutanal + NAD+ + H2O <=> 4-Trimethylammoniobutanoate + NADH + H+ (R03283, EC 1.2.1.3). Catalysed by aldehyde dehydrogenase (NAD+): HWN40_05365.
  3'-AMP <=> Adenosine. 3'-AMP + H2O <=> Adenosine + Orthophosphate (R01562, EC 3.1.3.6). Catalysed by 5'/3'-nucleotidase: surE.
  3'-UMP <=> Uridine. 3'-UMP + H2O <=> Uridine + Orthophosphate (R01877, EC 3.1.3.6). Catalysed by 5'/3'-nucleotidase: surE.
  Carbamate <=> Carbamoyl phosphate. ATP + Carbamate <=> ADP + Carbamoyl phosphate (R01395, EC 6.3.5.5). Catalysed by carbamoyl-phosphate synthase large subunit: carB; carbamoyl-phosphate synthase small subunit: carA.
  L-Selenocysteine <=> L-Alanine + Hydrogen selenide. L-Selenocysteine + Reduced acceptor <=> Hydrogen selenide + L-Alanine + Acceptor (R03599, EC 4.4.1.16). Catalysed by cysteine desulfurase / selenocysteine lyase: HWN40_01435, HWN40_03370, HWN40_10920.
  Phylloquinone <=> Phylloquinol. Phylloquinone + NADH + H+ <=> Phylloquinol + NAD+ (R03816, EC 1.6.5.2). Catalysed by NAD(P)H dehydrogenase (quinone): HWN40_07425, HWN40_08500; NAD(P)H dehydrogenase (quinone): wrbA.
  Glutaminyl-tRNA <=> L-Glutamyl-tRNA(Gln). Glutaminyl-tRNA + L-Glutamate + Orthophosphate + ADP <=> L-Glutamyl-tRNA(Gln) + L-Glutamine + ATP + H2O (R03905, EC 6.3.5.7). Catalysed by aspartyl-tRNA(Asn)/glutamyl-tRNA(Gln) amidotransferase subunit A: gatA (HWN40_02065); aspartyl-tRNA(Asn)/glutamyl-tRNA(Gln) amidotransferase subunit B: gatB (HWN40_02060); aspartyl-tRNA(Asn)/glutamyl-tRNA(Gln) amidotransferase subunit C: gatC (HWN40_02070); glutamyl-tRNA(Gln) amidotransferase subunit E: gatE (HWN40_07665); glutamyl-tRNA(Gln) amidotransferase subunit D: gatD (HWN40_07460).
  3'-CMP <=> Cytidine. 3'-CMP + H2O <=> Cytidine + Orthophosphate (R02370, EC 3.1.3.6). Catalysed by 5'/3'-nucleotidase: surE.
  Phenylpropanoate <=> trans-Cinnamate. Phenylpropanoate + NAD+ <=> trans-Cinnamate + NADH + H+ (R02252, EC 1.3.1.31). Catalysed by 2-enoate reductase: HWN40_05345.
  5-Hydroxyindoleacetaldehyde <=> 5-Hydroxyindoleacetate. 5-Hydroxyindoleacetaldehyde + NAD+ + H2O <=> 5-Hydroxyindoleacetate + H+ + NADH (R04903, EC 1.2.1.3). Catalysed by aldehyde dehydrogenase (NAD+): HWN40_05365.
  Selenohomocysteine <=> L-Selenomethionine. Selenohomocysteine + 5-Methyltetrahydropteroyltri-L-glutamate <=> L-Selenomethionine + Tetrahydropteroyltri-L-glutamate (R09365, EC 2.1.1.13, 2.1.1.14). Catalysed by 5-methyltetrahydrofolate--homocysteine methyltransferase: HWN40_10150; 5-methyltetrahydropteroyltriglutamate--homocysteine methyltransferase: HWN40_01230.
  L-Selenomethionine <=> Selenomethionyl-tRNA(Met). ATP + L-Selenomethionine + tRNA(Met) <=> AMP + Diphosphate + Selenomethionyl-tRNA(Met) (R04773, EC 6.1.1.10). Catalysed by methionyl-tRNA synthetase: metG (HWN40_00720).
  Guanosine 3'-phosphate <=> Guanosine. Guanosine 3'-phosphate + H2O <=> Guanosine + Orthophosphate (R02148, EC 3.1.3.6). Catalysed by 5'/3'-nucleotidase: surE.
  trans-3-Chloroacrylic acid <=> trans-3-Chloroallyl aldehyde. trans-3-Chloroallyl aldehyde + H2O <=> trans-3-Chloroacrylic acid + 2 H+ (R05237, EC 1.2.1.3). Catalysed by aldehyde dehydrogenase (NAD+): HWN40_05365.
  cis-3-Chloroacrylic acid <=> cis-3-Chloroallyl aldehyde. cis-3-Chloroallyl aldehyde + H2O <=> cis-3-Chloroacrylic acid + 2 H+ (R05238, EC 1.2.1.3). Catalysed by aldehyde dehydrogenase (NAD+): HWN40_05365.
  Chloroacetic acid <=> Chloroacetaldehyde. Chloroacetaldehyde + NAD+ + H2O <=> Chloroacetic acid + NADH + H+ (R05286, EC 1.2.1.3). Catalysed by aldehyde dehydrogenase (NAD+): HWN40_05365.
  cis-2-Chloro-4-carboxymethylenebut-2-en-1,4-olide <=> 2-Chloromaleylacetate. cis-2-Chloro-4-carboxymethylenebut-2-en-1,4-olide + H2O <=> 2-Chloromaleylacetate (R05511, EC 3.1.1.45). Catalysed by carboxymethylenebutenolidase: HWN40_06365.
  Cobalt-precorrin 3 <=> Cobalt-precorrin 4. Cobalt-precorrin 3 + S-Adenosyl-L-methionine <=> Cobalt-precorrin 4 + S-Adenosyl-L-homocysteine (R05809, EC 2.1.1.131). Catalysed by precorrin-3B C17-methyltransferase / cobalt-factor III methyltransferase: cobJ.
  (R,R)-Tartaric acid <=> 2-Hydroxy-3-oxosuccinate. (R,R)-Tartaric acid + NAD+ <=> 2-Hydroxy-3-oxosuccinate + NADH + H+ (R06180, EC 1.1.1.93). Catalysed by tartrate dehydrogenase/decarboxylase / D-malate dehydrogenase: HWN40_12590.
  4-Fluoromuconolactone <=> 2-Maleylacetate. 4-Fluoromuconolactone + H2O <=> 2-Maleylacetate + Hydrofluoric acid (R08121, EC 3.1.1.45). Catalysed by carboxymethylenebutenolidase: HWN40_06365.
  (S)-2-Aminobutanoate <=> 2-Oxobutanoate. (S)-2-Aminobutanoate + 2-Oxoglutarate <=> 2-Oxobutanoate + L-Glutamate (R10991, EC 2.6.1.42). Catalysed by branched-chain amino acid aminotransferase: ilvE.

Other genes on the map:
  atwA (HWN40_00385): methyl coenzyme M reductase system, component A2 [K00400]
  HWN40_02040: ABC transporter ATP-binding protein [K00400]
  ahaH (HWN40_09455): V/A-type H+/Na+-transporting ATPase subunit G/H [K02107]
  HWN40_09485: ATP synthase subunit A [K02117; EC 7.1.2.2, 7.2.2.1]
  HWN40_04120: cytochrome c [K02275; EC 7.1.1.9]
  HWN40_07140: cytochrome c [K02275; EC 7.1.1.9]
  mcrC (HWN40_04510): methyl-coenzyme M reductase I operon protein C [K03421]
  mcrD (HWN40_04505): methyl-coenzyme M reductase operon protein D [K03422]

Modules complete in this genome:
  Valine/isoleucine biosynthesis, pyruvate => valine / 2-oxobutanoate => isoleucine (M00019)
  Cysteine biosynthesis, serine => cysteine (M00021)
  Tryptophan biosynthesis, chorismate => tryptophan (M00023)
  Methanogenesis, methanol => methane (M00356)
  Methanogenesis, acetate => methane (M00357)
  C10-C20 isoprenoid biosynthesis, bacteria (M00364)
  C10-C20 isoprenoid biosynthesis, archaea (M00365)
  Ornithine biosynthesis, glutamate => ornithine (M00028)
  Adenine ribonucleotide biosynthesis, IMP => ADP,ATP (M00049)
  De novo pyrimidine biosynthesis, glutamine (+ PRPP) => UMP (M00051)
  Pyrimidine ribonucleotide biosynthesis, UMP => UDP/UTP,CDP/CTP (M00052)
  Citrate cycle, first carbon oxidation, oxaloacetate => 2-oxoglutarate (M00010)
  Glycolysis, core module involving three-carbon compounds (M00002)
  PRPP biosynthesis, ribose-5P => PRPP (M00005)
  Glycolysis (Embden-Meyerhof pathway), glucose => pyruvate (M00001)
  Proline biosynthesis, glutamate => proline (M00015)
  F420 biosynthesis, archaea (M00378)
  Isoleucine biosynthesis, pyruvate => 2-oxobutanoate (M00535)
  Acetyl-CoA pathway, CO2 => acetyl-CoA (M00422)
  Methanogenesis, methylamine/dimethylamine/trimethylamine => methane (M00563)
  2-Oxocarboxylic acid chain extension, 2-oxoglutarate => 2-oxoadipate => 2-oxopimelate => 2-oxosuberate (M00608)
  Methanogenesis, CO2 => methane (M00567)
  V/A-type ATPase, prokaryotes (M00159)
  Pentose phosphate pathway, archaea, fructose-6P => ribose-5P (M00580)
  Leucine biosynthesis, 2-oxoisovalerate => 2-oxoisocaproate (M00432)
  CAM (Crassulacean acid metabolism), dark (M00168)
  Pyruvate oxidation, pyruvate => acetyl-CoA (M00307)
  Nitrogen fixation, nitrogen => ammonia (M00175)
  C5 isoprenoid biosynthesis, mevalonate pathway, archaea (M00849)
  Arginine biosynthesis, ornithine => arginine (M00844)
  Heme biosynthesis, archaea, siroheme => heme (M00847)
  Coenzyme F430 biosynthesis, sirohydrochlorin => coenzyme F430 (M00836)
  Molybdenum cofactor biosynthesis, GTP => molybdenum cofactor (M00880)
  Pentose bisphosphate pathway (nucleoside degradation), archaea, nucleoside/NMP => 3-PGA/glycerone phosphate (M00968)
  UDP-GlcNAc biosynthesis, prokaryotes, Fru-6P => UDP-GlcNAc (M00909)
  Pyridoxal phosphate biosynthesis, R5P + glyceraldehyde-3P + glutamine => pyridoxal-P (M00916)
  Methanofuran biosynthesis (M00935)
  Thiamine biosynthesis, archaea, AIR (+ NAD+) => TMP/TPP (M00896)
  Thiamine salvage pathway, HMP/HET => TMP (M00899)
  GDP-L-Fuc biosynthesis, GDP-Man => GDP-L-Fuc (M01016)
  Ergothioneine anaerobic biosynthesis, histidine => ergothioneine (M01063)
  GDP-Man biosynthesis, Fru-6P => GDP-Man (M01000)
